cerevisiaeMod1aAccoa (notblank/Sacaromises-B-and-C): Fatty Acid Metabolism
Organism: Saccharomyces cerevisiae S288C
27 reactions and 22 genes.
The model file names no subsystems; reactions are grouped by the subsystem or pathway that their identifiers have in BiGG, VMH, KEGG or MetaCyc, so a group may be only a fragment of its pathway.

- 3-Oxodecanoyl-CoA + CoA => Acetyl-CoA + Octanoyl-CoA (n-C8:0CoA) in the peroxisome/glyoxysome. Acetyl CoA C acetyltransferase  octanoyl CoA   peroxisomal (EC 2.3.1.16, 2.3.1.9), encoded by POT1 [YIL160C].
- Acetyl-CoA + L-Carnitine <=> O Acetylcarnitine + CoA in the peroxisome/glyoxysome. Carnitine O acetyltransferase  reverse direction  peroxisomal (EC 2.3.1.7), encoded by CAT2 [YML042W].
- 3-Oxododecanoyl-CoA + CoA => Acetyl-CoA + Decanoyl-CoA (n-C10:0CoA) in the peroxisome/glyoxysome. Acetyl CoA C acyltransferase  decanoyl CoA   peroxisomal (EC 2.3.1.9), encoded by POT1 [YIL160C].
- 3-Oxotetradecanoyl-CoA + CoA => Acetyl-CoA + Dodecanoyl-CoA (n-C12:0CoA) in the peroxisome/glyoxysome. Acetyl CoA C acetyltransferase  dodecanoyl   peroxisomal (EC 2.3.1.16, 2.3.1.9), encoded by POT1 [YIL160C].
- 3-Oxohexadecanoyl-CoA + CoA => Acetyl-CoA + Tetradecanoyl-CoA (n-C14:0CoA) in the peroxisome/glyoxysome. Acetyl CoA acyltransferase  tetradecanoyl CoA   peroxisomal (EC 2.3.1.155, 2.3.1.16, 2.3.1.9), encoded by POT1 [YIL160C].
- 3-Oxooctadecanoyl-CoA + CoA => Acetyl-CoA + Palmitoyl-CoA (n-C16:0CoA) in the peroxisome/glyoxysome. Acetyl CoA acyltransferase  hexadecanoyl CoA   peroxisomal, encoded by POT1 [YIL160C].
- O2 + Palmitoyl-CoA (n-C16:0CoA) => Hydrogen peroxide + Trans-Hexadec-2-enoyl-CoA in the peroxisome/glyoxysome. Acyl CoA oxidase  hexadecanoyl CoA   peroxisomal, encoded by POX1 [YGL205W].
- H2O + Palmitoyl-CoA (n-C16:0CoA) => CoA + H+ + Hexadecanoate (n-C16:0) in the peroxisome/glyoxysome. Peroxisomal acyl CoA thioesterase (EC 3.1.2.2, 3.1.2.22), encoded by TES1 [YJR019C].
- 3 Oxohexacosyl CoA + CoA => Acetyl-CoA + Tetracosanoyl CoA n C240CoA in the peroxisome/glyoxysome. Acetyl CoA acyltransferase  tetracosanoyl CoA   peroxisomal, encoded by POT1 [YIL160C].
- O Acetylcarnitine + CoA <=> Acetyl-CoA + L-Carnitine in the mitochondria. Carnitine O aceyltransferase  mitochondrial (EC 2.3.1.7), encoded by CAT2 [YML042W].
- H+ + NADPH + O2 + Palmitoyl-CoA (n-C16:0CoA) => 2 H2O + Hexadecenoyl-CoA (n-C16:1CoA) + NADP+ in the cytosol. Palmitoyl CoA desaturase  n C160CoA   n C161CoA (EC 1.14.19.1), encoded by OLE1 [YGL055W].
- H+ + NADPH + O2 + Stearoyl-CoA (n-C18:0CoA) => 2 H2O + NADP+ + Octadecenoyl-CoA (n-C18:1CoA) in the cytosol. Stearoyl CoA desaturase  n C180CoA   n C181CoA (EC 1.14.19.1), encoded by OLE1 [YGL055W].
- H2O + Octadecanoyl-ACP (n-C18:0ACP) <=> Acyl carrier protein + H+ + Octadecanoate (n-C18:0) in the cytosol. Fatty acyl ACP hydrolase (EC 3.1.2.14), encoded by FAS1 [YKL182W] and FAS2 [YPL231W].
- H2O + Cis-octadec-11-enoyl-[acyl-carrier protein] (n-C18:1) <=> Acyl carrier protein + H+ + Octadecenoate (n-C18:1) in the cytosol. Fatty acyl ACP hydrolase (EC 3.1.2.14), encoded by FAS1 [YKL182W] and FAS2 [YPL231W].
- H2O + Octadecynoyl ACP n C182ACP <=> Acyl carrier protein + H+ + Octadecadienoate n C182 in the cytosol. Fatty acyl ACP hydrolase, encoded by FAS1 [YKL182W] and FAS2 [YPL231W].
- 9 H+ + 3 Malonyl CoA + 6 NADPH + Octadecanoate (n-C18:0) => 3 CO2 + 3 CoA + 3 H2O + 6 NADP+ + Tetracosanoate n C240 in the cytosol. Fatty acid synthase  n C240   lumped reaction, encoded by ELO2 [YCR034W] and ELO3 [YLR372W] and TSC13 [YDL015C].
- 3 H+ + Malonyl CoA + 2 NADPH + Tetracosanoate n C240 => CO2 + CoA + H2O + Hexacosanoate n C260 + 2 NADP+ in the cytosol. Fatty acid synthase  n C260, encoded by ELO2 [YCR034W] and ELO3 [YLR372W] and TSC13 [YDL015C].
- ATP + CoA + Tetradecenoate (n-C14:1) <=> AMP + Diphosphate + Tetradecenoyl-CoA (n-C14:1CoA) in the cytosol. Fatty acid  CoA ligase  tetradecenoate (EC 6.2.1.3), encoded by FAA1 [YOR317W] or FAA3 [YIL009W] or FAA4 [YMR246W].
- Acetyl-CoA + 8 H+ + 3 Malonyl CoA + 6 NADPH => 3 CO2 + 4 CoA + 2 H2O + 6 NADP+ + Octanoate (n-C8:0) in the cytosol. Fatty acid synthase  n C80   lumped reaction (EC 2.3.1.85), encoded by ACB1 [YGR037C] and ACC1 [YNR016C] and (FAS1 [YKL182W] and FAS2 [YPL231W]).
- 3 H+ + Malonyl CoA + 2 NADPH + Octanoate (n-C8:0) => CO2 + CoA + Decanoate (n-C10:0) + H2O + 2 NADP+ in the cytosol. Fatty acid synthase  n C100 (EC 2.3.1.85), encoded by ACB1 [YGR037C] and ACC1 [YNR016C] and (FAS1 [YKL182W] and FAS2 [YPL231W]).
- Decanoate (n-C10:0) + 3 H+ + Malonyl CoA + 2 NADPH => CO2 + CoA + Dodecanoate (n-C12:0) + H2O + 2 NADP+ in the cytosol. Fatty acid synthase  n C120 (EC 2.3.1.85), encoded by ACB1 [YGR037C] and ACC1 [YNR016C] and (FAS1 [YKL182W] and FAS2 [YPL231W]).
- Dodecanoate (n-C12:0) + 3 H+ + Malonyl CoA + 2 NADPH => CO2 + CoA + H2O + 2 NADP+ + Tetradecanoate (n-C14:0) in the cytosol. Fatty acid synthase  n C140 (EC 2.3.1.85), encoded by ACB1 [YGR037C] and ACC1 [YNR016C] and (FAS1 [YKL182W] and FAS2 [YPL231W]).
- 3 H+ + Malonyl CoA + 2 NADPH + Tetradecanoate (n-C14:0) => CO2 + CoA + H2O + Hexadecanoate (n-C16:0) + 2 NADP+ in the cytosol. Fatty acid synthase  n C160 (EC 2.3.1.85), encoded by ACB1 [YGR037C] and ACC1 [YNR016C] and (FAS1 [YKL182W] and FAS2 [YPL231W]).
- 3 H+ + Hexadecanoate (n-C16:0) + Malonyl CoA + 2 NADPH => CO2 + CoA + H2O + 2 NADP+ + Octadecanoate (n-C18:0) in the cytosol. Fatty acid synthase  n C180 (EC 2.3.1.85), encoded by ACB1 [YGR037C] and ACC1 [YNR016C] and (FAS1 [YKL182W] and FAS2 [YPL231W]).
- 4 H+ + Hexadecanoate (n-C16:0) + Malonyl CoA + 3 NADPH + O2 => CO2 + CoA + 3 H2O + 3 NADP+ + Octadecenoate (n-C18:1) in the cytosol. Fatty acid synthase  n C181, encoded by ELO1 [YJL196C].
- 4 H+ + Malonyl CoA + 3 NADPH + O2 + Tetradecanoate (n-C14:0) => CO2 + CoA + 3 H2O + Hexadecenoate (n-C16:1) + 3 NADP+ in the cytosol. Fatty acid synthase  n C161, encoded by ELO1 [YJL196C].
- Acyl carrier protein + Malonyl CoA <=> CoA + Malonyl-[acyl-carrier protein] in the mitochondria. Malonyl CoA ACP transacylase  mitochondrial (EC 2.3.1.-, 2.3.1.0, 2.3.1.39), encoded by ACP1 [YKL192C] and CEM1 [YER061C] and HTD2 [YHR067W] and MCT1 [YOR221C] and ETR1 [YBR026C] and OAR1 [YKL055C].

Genes: POT1, POX1, CAT2, OLE1, FAS1, FAS2, FAA1, FAA3, FAA4, ACB1, ACC1, ELO1, ELO2, ELO3, TSC13, ACP1, CEM1, HTD2, MCT1, ETR1, OAR1, TES1